Vitamin B6 metabolism in Enterococcus faecalis ERV93
Subsystem of AGORA2 Enterococcus faecalis ERV93, a genome-scale metabolic model of Enterococcus faecalis ERV93, version 2.01. It holds 6 reactions and 8 genes.

- H2O + O-Phospho-4-hydroxy-L-threonine → 4-Hydroxy-L-threonine + phosphate in the cytosol. 4-Hydroxy-L-threonine synthase (EC 4.2.3.1), encoded by WP_002368976.1 or HMPREF1343_RS12480.
- 4-Hydroxy-L-threonine + H+ ⇌ 3-Aminopropane-1,2-diol + CO2 in the cytosol. 4-Hydroxy-L-threonine decarboxylase, encoded by WP_002355939.1.
- 4-Phospho-D-erythronate + NAD+ ⇌ H+ + NADH + 2-Oxo-3-hydroxy-4-phosphobutanoate in the cytosol. Erythronate 4-phosphate (4per) dehydrogenase (EC 1.1.1.290), encoded by 1134800.3.2254_4.peg or 1134800.3.469_4.peg.
- ATP + Pyridoxamine → ADP + H+ + Pyridoxamine 5-phosphate in the cytosol. Pyridoxamine Kinase (EC 2.7.1.35), encoded by HMPREF1343_RS12475 or WP_002356734.1.
- ATP + Pyridoxal → ADP + H+ + Pyridoxal 5-phosphate in the cytosol. Pyridoxal Kinase (EC 2.7.1.35), encoded by 1134800.3.815_12.peg.
- ATP + Pyridoxine → ADP + H+ + Pyridoxine 5-phosphate in the cytosol. Pyridoxine Kinase (EC 2.7.1.35), encoded by HMPREF1343_RS12475 or WP_002356734.1.

Genes: WP_002368976.1, HMPREF1343_RS12480, WP_002355939.1, 1134800.3.2254_4.peg, 1134800.3.469_4.peg, HMPREF1343_RS12475, WP_002356734.1, 1134800.3.815_12.peg